A KEGG organism pathway
Organism: Allobosea sp. Tri-49 (Prokaryotes > Bacteria > Alphaproteobacteria > Allobosea) (part 2 of 2)
The steps and any description are KEGG's general ones. This genome's genes are matched to them by orthology.

## Reaction sequence 14
Step 8: Coproporphyrinogen III => Protoporphyrinogen IX. Coproporphyrinogen III + Oxygen <=> Protoporphyrinogen IX + 2 CO2 + 2 H2O (R03220, EC 1.3.3.3). Catalysed by coproporphyrinogen III oxidase: BLM15_00335.
Step 9: Protoporphyrinogen IX => Protoporphyrin. Protoporphyrinogen IX + 3 Acceptor <=> Protoporphyrin + 3 Reduced acceptor (R12605, EC 1.3.99.-). Catalysed by protoporphyrinogen IX oxidase: BLM15_21375.
Step 10: Protoporphyrin => Heme. Protoporphyrin + Fe2+ <=> Heme + 2 H+ (R00310, EC 4.98.1.1). Catalysed by protoporphyrin/coproporphyrin ferrochelatase: BLM15_22105.

## Reaction sequence 15 (genes listed for only part of it)
Step 1: Malonyl-[acyl-carrier protein] => Malonyl-[acp] methyl ester. Reaction R09543. No gene is listed for this step.
Step 2: Malonyl-[acp] methyl ester => 3-Ketoglutaryl-[acp] methyl ester. Malonyl-[acp] methyl ester + Malonyl-[acyl-carrier protein] <=> 3-Ketoglutaryl-[acp] methyl ester + CO2 + Acyl-carrier protein (R10115, EC 2.3.1.179, 2.3.1.41). Catalysed by 3-oxoacyl-[acyl-carrier-protein] synthase I: BLM15_17540; 3-oxoacyl-[acyl-carrier-protein] synthase II: BLM15_02635, BLM15_07055, BLM15_21680, BLM15_21685.
Step 3: 3-Ketoglutaryl-[acp] methyl ester => 3-Hydroxyglutaryl-[acp] methyl ester. 3-Ketoglutaryl-[acp] methyl ester + NADPH + H+ <=> 3-Hydroxyglutaryl-[acp] methyl ester + NADP+ (R10116, EC 1.1.1.100). Catalysed by 3-oxoacyl-[acyl-carrier protein] reductase: fabG (BLM15_00210), BLM15_01075, BLM15_02215, BLM15_07065, BLM15_18535, BLM15_18570, BLM15_21675, BLM15_26200, BLM15_28160.
Step 4: 3-Hydroxyglutaryl-[acp] methyl ester => Enoylglutaryl-[acp] methyl ester. 3-Hydroxyglutaryl-[acp] methyl ester <=> Enoylglutaryl-[acp] methyl ester + H2O (R10117, EC 4.2.1.59). Catalysed by 3-hydroxyacyl-[acyl-carrier-protein] dehydratase: BLM15_05695, BLM15_21690.
Step 5: Enoylglutaryl-[acp] methyl ester => Glutaryl-[acp] methyl ester. Enoylglutaryl-[acp] methyl ester + NADPH + H+ <=> Glutaryl-[acp] methyl ester + NADP+ (R10118, EC 1.3.1.10). Catalysed by enoyl-[acyl-carrier protein] reductase I: BLM15_17530, BLM15_24640.
Step 6: Glutaryl-[acp] methyl ester => 3-Ketopimeloyl-[acp] methyl ester. Glutaryl-[acp] methyl ester + Malonyl-[acyl-carrier protein] <=> 3-Ketopimeloyl-[acp] methyl ester + CO2 + Acyl-carrier protein (R10119, EC 2.3.1.179, 2.3.1.41). Catalysed by 3-oxoacyl-[acyl-carrier-protein] synthase I: BLM15_17540; 3-oxoacyl-[acyl-carrier-protein] synthase II: BLM15_02635, BLM15_07055, BLM15_21680, BLM15_21685.
Step 7: 3-Ketopimeloyl-[acp] methyl ester => 3-Hydroxypimeloyl-[acp] methyl ester. 3-Ketopimeloyl-[acp] methyl ester + NADPH + H+ <=> 3-Hydroxypimeloyl-[acp] methyl ester + NADP+ (R10120, EC 1.1.1.100). Catalysed by 3-oxoacyl-[acyl-carrier protein] reductase: fabG, BLM15_01075, BLM15_02215, BLM15_07065, BLM15_18535, BLM15_18570, BLM15_21675, BLM15_26200, BLM15_28160.
Step 8: 3-Hydroxypimeloyl-[acp] methyl ester => Enoylpimeloyl-[acp] methyl ester. 3-Hydroxypimeloyl-[acp] methyl ester <=> Enoylpimeloyl-[acp] methyl ester + H2O (R10121, EC 4.2.1.59). Catalysed by 3-hydroxyacyl-[acyl-carrier-protein] dehydratase: BLM15_05695, BLM15_21690.
Step 9: Enoylpimeloyl-[acp] methyl ester => Pimeloyl-[acyl-carrier protein] methyl ester. Enoylpimeloyl-[acp] methyl ester + NADPH + H+ <=> Pimeloyl-[acyl-carrier protein] methyl ester + NADP+ (R10122, EC 1.3.1.10). Catalysed by enoyl-[acyl-carrier protein] reductase I: BLM15_17530, BLM15_24640.
Step 10: Pimeloyl-[acyl-carrier protein] methyl ester => Pimeloyl-[acyl-carrier protein]. Reaction R09725. No gene is listed for this step.

## Reaction sequence 16
Step 1: L-Glutamine => Carbamoyl phosphate. 2 ATP + L-Glutamine + HCO3- + H2O <=> 2 ADP + Orthophosphate + L-Glutamate + Carbamoyl phosphate (R00575, EC 6.3.5.5). Catalysed by carbamoyl-phosphate synthase large subunit: BLM15_00670; carbamoyl-phosphate synthase small subunit: BLM15_00765.
Step 2: Carbamoyl phosphate => N-Carbamoyl-L-aspartate. Carbamoyl phosphate + L-Aspartate <=> Orthophosphate + N-Carbamoyl-L-aspartate (R01397, EC 2.1.3.2). Catalysed by aspartate carbamoyltransferase catalytic subunit: BLM15_06780.
Step 3: N-Carbamoyl-L-aspartate => (S)-Dihydroorotate. (S)-Dihydroorotate + H2O <=> N-Carbamoyl-L-aspartate (R01993, EC 3.5.2.3). Catalysed by dihydroorotase: BLM15_06770, BLM15_10660, BLM15_13045.
Step 4: (S)-Dihydroorotate => Orotate. (S)-Dihydroorotate + Quinone <=> Orotate + Hydroquinone (R01868, EC 1.3.5.2). Catalysed by dihydroorotate dehydrogenase: BLM15_16095. Alternatively: (S)-Dihydroorotate + NAD+ <=> Orotate + H+ + NADH (R01869, EC 1.3.1.14). Catalysed by dihydroorotate dehydrogenase electron transfer subunit: BLM15_25855; dihydroorotate dehydrogenase (NAD+) catalytic subunit: BLM15_25860.
Step 5: Orotate + 5-Phospho-alpha-D-ribose 1-diphosphate => Orotidine 5'-phosphate. Orotidine 5'-phosphate + Diphosphate <=> Orotate + 5-Phospho-alpha-D-ribose 1-diphosphate (R01870, EC 2.4.2.10). Catalysed by orotate phosphoribosyltransferase: BLM15_10665, BLM15_25870.
Step 6: Orotidine 5'-phosphate => UMP. Orotidine 5'-phosphate <=> UMP + CO2 (R00965, EC 4.1.1.23). Catalysed by orotidine-5'-phosphate decarboxylase: BLM15_16285.

## Reaction sequence 17 (genes listed for only part of it)
Step 1: Sulfur-carrier protein => Adenylyl-[sulfur-carrier protein]. Reaction R07459. No gene is listed for this step.
Step 2: Adenylyl-[sulfur-carrier protein] => Thiocarboxy-[sulfur-carrier protein]. Reaction R07461. No gene is listed for this step.
Step 3: New starting compound: Glycine => Iminoglycine. Glycine + Oxygen <=> Iminoglycine + Hydrogen peroxide (R07463, EC 1.4.3.19). Catalysed by glycine oxidase: BLM15_19440.
Step 4: 1-Deoxy-D-xylulose 5-phosphate + Iminoglycine + Thiocarboxy-[sulfur-carrier protein] => 2-[(2R,5Z)-2-Carboxy-4-methylthiazol-5(2H)-ylidene]ethyl phosphate. 1-Deoxy-D-xylulose 5-phosphate + Iminoglycine + Thiocarboxy-[sulfur-carrier protein] <=> 2-[(2R,5Z)-2-Carboxy-4-methylthiazol-5(2H)-ylidene]ethyl phosphate + Sulfur-carrier protein + 2 H2O (R10247, EC 2.8.1.10). Catalysed by thiazole synthase: BLM15_19450.
Step 5: 2-[(2R,5Z)-2-Carboxy-4-methylthiazol-5(2H)-ylidene]ethyl phosphate => 2-(2-Carboxy-4-methylthiazol-5-yl)ethyl phosphate. Reaction R09977. No gene is listed for this step.
Step 6: New starting compound: Aminoimidazole ribotide => 4-Amino-2-methyl-5-(phosphooxymethyl)pyrimidine. Aminoimidazole ribotide + S-Adenosyl-L-methionine <=> 4-Amino-2-methyl-5-(phosphooxymethyl)pyrimidine + 5'-Deoxyadenosine + L-Methionine + Formate + CO (R03472, EC 4.1.99.17). Catalysed by phosphomethylpyrimidine synthase: BLM15_19435.
Step 7: 4-Amino-2-methyl-5-(phosphooxymethyl)pyrimidine => 4-Amino-5-hydroxymethyl-2-methylpyrimidine diphosphate. ATP + 4-Amino-2-methyl-5-(phosphooxymethyl)pyrimidine <=> ADP + 4-Amino-5-hydroxymethyl-2-methylpyrimidine diphosphate (R04509, EC 2.7.4.7). Catalysed by hydroxymethylpyrimidine/phosphomethylpyrimidine kinase: BLM15_12560.
Step 8: 4-Amino-5-hydroxymethyl-2-methylpyrimidine diphosphate + 2-(2-Carboxy-4-methylthiazol-5-yl)ethyl phosphate => Thiamin monophosphate. 4-Amino-5-hydroxymethyl-2-methylpyrimidine diphosphate + 2-(2-Carboxy-4-methylthiazol-5-yl)ethyl phosphate <=> Thiamin monophosphate + Diphosphate + CO2 (R10712, EC 2.5.1.3). Catalysed by thiamine-phosphate pyrophosphorylase: BLM15_19465, BLM15_28545.
Step 9: Thiamin monophosphate => Thiamin diphosphate. ATP + Thiamin monophosphate <=> ADP + Thiamin diphosphate (R00617, EC 2.7.4.16). Catalysed by thiamine-monophosphate kinase: BLM15_10130.

## Reaction sequence 18 (genes listed for only part of it)
Step 1: Chorismate <=> 4-Hydroxybenzoate. Reaction R01302. No gene is listed for this step.
Step 2: 4-Hydroxybenzoate + all-trans-Polyprenyl diphosphate => 4-Hydroxy-3-polyprenylbenzoate. all-trans-Polyprenyl diphosphate + 4-Hydroxybenzoate <=> 4-Hydroxy-3-polyprenylbenzoate + Diphosphate (R05000, EC 2.5.1.39). Catalysed by 4-hydroxybenzoate polyprenyltransferase: BLM15_14955.
Step 3: 4-Hydroxy-3-polyprenylbenzoate => 2-Polyprenylphenol. Reaction R04985. No gene is listed for this step.
Step 4: 2-Polyprenylphenol => 2-Polyprenyl-6-hydroxyphenol. Reaction R08768. No gene is listed for this step.
Step 5: 2-Polyprenyl-6-hydroxyphenol => 2-Polyprenyl-6-methoxyphenol. 2-Polyprenyl-6-hydroxyphenol + S-Adenosyl-L-methionine <=> 2-Polyprenyl-6-methoxyphenol + S-Adenosyl-L-homocysteine (R08769, EC 2.1.1.222). Catalysed by 2-polyprenyl-6-hydroxyphenyl methylase / 3-demethylubiquinone-9 3-methyltransferase: BLM15_10555.
Step 6: 2-Polyprenyl-6-methoxyphenol => 2-Methoxy-6-all-trans-polyprenyl-1,4-benzoquinol. 2-Polyprenyl-6-methoxyphenol + Oxygen <=> 2-Methoxy-6-all-trans-polyprenyl-1,4-benzoquinol + H2O (R12658, EC 1.14.13.-). Catalysed by 2-octaprenyl-6-methoxyphenol hydroxylase: BLM15_06345, BLM15_21490.
Step 7: 2-Methoxy-6-all-trans-polyprenyl-1,4-benzoquinol => 5-Methoxy-2-methyl-3-(all-trans-polyprenyl)benzene-1,4-diol. S-Adenosyl-L-methionine + 2-Methoxy-6-all-trans-polyprenyl-1,4-benzoquinol <=> S-Adenosyl-L-homocysteine + 5-Methoxy-2-methyl-3-(all-trans-polyprenyl)benzene-1,4-diol (R09737, EC 2.1.1.201). Catalysed by demethylmenaquinone methyltransferase / 2-methoxy-6-polyprenyl-1,4-benzoquinol methylase: BLM15_20800.
Step 8: 5-Methoxy-2-methyl-3-(all-trans-polyprenyl)benzene-1,4-diol => 3-Demethylubiquinol. Reaction R12067. No gene is listed for this step.
Step 9: 3-Demethylubiquinol => Ubiquinol. S-Adenosyl-L-methionine + 3-Demethylubiquinol <=> S-Adenosyl-L-homocysteine + Ubiquinol (R12657, EC 2.1.1.64). Catalysed by 2-polyprenyl-6-hydroxyphenyl methylase / 3-demethylubiquinone-9 3-methyltransferase: BLM15_10555.

## Reaction sequence 19 (genes listed for only part of it)
Step 1: D-Erythrose 4-phosphate <=> 4-Phospho-D-erythronate. Reaction R01825. No gene is listed for this step.
Step 2: 4-Phospho-D-erythronate <=> 2-Oxo-3-hydroxy-4-phosphobutanoate. Reaction R04210. No gene is listed for this step.
Step 3: 2-Oxo-3-hydroxy-4-phosphobutanoate <=> O-Phospho-4-hydroxy-L-threonine. O-Phospho-4-hydroxy-L-threonine + 2-Oxoglutarate <=> 2-Oxo-3-hydroxy-4-phosphobutanoate + L-Glutamate (R05085, EC 2.6.1.52). Catalysed by phosphoserine aminotransferase: BLM15_27700.
Step 4: O-Phospho-4-hydroxy-L-threonine => 2-Amino-3-oxo-4-phosphonooxybutyrate. O-Phospho-4-hydroxy-L-threonine + NAD+ <=> 2-Amino-3-oxo-4-phosphonooxybutyrate + NADH + H+ (R05681, EC 1.1.1.262). Catalysed by 4-hydroxythreonine-4-phosphate dehydrogenase: BLM15_07020, BLM15_13510.
Step 5: 2-Amino-3-oxo-4-phosphonooxybutyrate => 3-Amino-2-oxopropyl phosphate. 2-Amino-3-oxo-4-phosphonooxybutyrate <=> 3-Amino-2-oxopropyl phosphate + CO2 (R07406, EC 1.1.1.262). Catalysed by 4-hydroxythreonine-4-phosphate dehydrogenase: BLM15_07020, BLM15_13510.
Step 6: 3-Amino-2-oxopropyl phosphate => Pyridoxine phosphate. 3-Amino-2-oxopropyl phosphate + 1-Deoxy-D-xylulose 5-phosphate <=> Pyridoxine phosphate + Orthophosphate + 2 H2O (R05838, EC 2.6.99.2). Catalysed by pyridoxine 5-phosphate synthase: BLM15_10375.
Step 7: Pyridoxine phosphate => Pyridoxal phosphate. Pyridoxine phosphate + Oxygen <=> Hydrogen peroxide + Pyridoxal phosphate (R00278, EC 1.4.3.5). Catalysed by pyridoxamine 5'-phosphate oxidase: BLM15_24625.

## Reaction sequence 20 (genes listed for only part of it)
Step 1: L-Tryptophan => L-Formylkynurenine. L-Tryptophan + Oxygen <=> L-Formylkynurenine (R00678, EC 1.13.11.11). Catalysed by tryptophan 2,3-dioxygenase: BLM15_13945.
Step 2: L-Formylkynurenine => L-Kynurenine. Reaction R01959. No gene is listed for this step.
Step 3: L-Kynurenine => 3-Hydroxy-L-kynurenine. Reaction R01960. No gene is listed for this step.
Step 4: 3-Hydroxy-L-kynurenine => 3-Hydroxyanthranilate. Reaction R02668. No gene is listed for this step.
Step 5: 3-Hydroxyanthranilate => 2-Amino-3-carboxymuconate semialdehyde. 3-Hydroxyanthranilate + Oxygen <=> 2-Amino-3-carboxymuconate semialdehyde (R02665, EC 1.13.11.6). Catalysed by 3-hydroxyanthranilate 3,4-dioxygenase: BLM15_24280.
Step 6: 2-Amino-3-carboxymuconate semialdehyde => Quinolinate. Quinolinate + H2O <=> 2-Amino-3-carboxymuconate semialdehyde (R04293). Non-enzymatic.
Step 7: Quinolinate => Nicotinate D-ribonucleotide. Reaction R03348 (BLM15_19775), as in step 3 of reaction sequence 2.
Step 8: Nicotinate D-ribonucleotide => Deamino-NAD+. Reaction R03005 (BLM15_23325), as in step 4 of reaction sequence 2.
Step 9: Deamino-NAD+ => NAD+. Reaction R00189 (BLM15_11230), as in step 5 of reaction sequence 2.

## Reaction sequence 21 (genes listed for only part of it)
Step 1: L-Valine <=> 3-Methyl-2-oxobutanoic acid. L-Valine + 2-Oxoglutarate <=> 3-Methyl-2-oxobutanoic acid + L-Glutamate (R01214, EC 2.6.1.42). Catalysed by branched-chain amino acid aminotransferase: BLM15_00535, BLM15_09280, BLM15_14345.
Step 2: 3-Methyl-2-oxobutanoic acid => 2-Dehydropantoate. 5,10-Methylenetetrahydrofolate + 3-Methyl-2-oxobutanoic acid + H2O <=> Tetrahydrofolate + 2-Dehydropantoate (R01226, EC 2.1.2.11). Catalysed by 3-methyl-2-oxobutanoate hydroxymethyltransferase: BLM15_06785.
Step 3: 2-Dehydropantoate => (R)-Pantoate. (R)-Pantoate + NADP+ <=> 2-Dehydropantoate + NADPH + H+ (R02472, EC 1.1.1.169). Catalysed by 2-dehydropantoate 2-reductase: BLM15_00865, BLM15_12105, BLM15_19375.
Step 4: New starting compound: L-Aspartate => beta-Alanine. Reaction R00489. No gene is listed for this step.
Step 5: (R)-Pantoate + beta-Alanine => Pantothenate. ATP + (R)-Pantoate + beta-Alanine <=> AMP + Diphosphate + Pantothenate (R02473, EC 6.3.2.1). Catalysed by pantoate--beta-alanine ligase: BLM15_04165.

## Further reactions
* Demethylmenaquinol => Menaquinol. Demethylmenaquinol + S-Adenosyl-L-methionine <=> Menaquinol + S-Adenosyl-L-homocysteine (R09736, EC 2.1.1.163). Catalysed by demethylmenaquinone methyltransferase / 2-methoxy-6-polyprenyl-1,4-benzoquinol methylase: BLM15_20800.
* Coproporphyrin III => Fe-coproporphyrin III. Fe-coproporphyrin III + 2 H+ <=> Coproporphyrin III + Fe2+ (R11329, EC 4.99.1.9). Catalysed by protoporphyrin/coproporphyrin ferrochelatase: BLM15_22105.
* D-Fructose 6-phosphate => D-Mannose 6-phosphate. D-Mannose 6-phosphate <=> D-Fructose 6-phosphate (R00772, EC 5.3.1.8). Catalysed by mannose-6-phosphate isomerase: BLM15_02920.
* Glycine => 5-Aminolevulinate. Succinyl-CoA + Glycine <=> 5-Aminolevulinate + CoA + CO2 (R00830, EC 2.3.1.37). Catalysed by 5-aminolevulinate synthase: BLM15_21305.
* Sirohydrochlorin => Siroheme. Siroheme + 2 H+ <=> Fe2+ + Sirohydrochlorin (R02864, EC 4.99.1.4). Catalysed by uroporphyrin-III C-methyltransferase / precorrin-2 dehydrogenase / sirohydrochlorin ferrochelatase: BLM15_06285.
* D-Glucose 1-phosphate => UDP-glucose. UTP + D-Glucose 1-phosphate <=> Diphosphate + UDP-glucose (R00289, EC 2.7.7.9). Catalysed by UTP--glucose-1-phosphate uridylyltransferase: BLM15_22330.
* UDP-glucose => UDP-glucuronate. UDP-glucose + H2O + 2 NAD+ <=> UDP-glucuronate + 2 NADH + 2 H+ (R00286, EC 1.1.1.22). Catalysed by UDPglucose 6-dehydrogenase: BLM15_13110.
* L-Gulonate => L-Gulono-1,4-lactone. L-Gulono-1,4-lactone + H2O <=> L-Gulonate (R02933, EC 3.1.1.17). Catalysed by gluconolactonase: BLM15_05275, BLM15_09350, BLM15_13265, BLM15_18290, BLM15_19835, BLM15_20890, BLM15_25185.
* Thiamin monophosphate => Thiamine. Thiamin monophosphate + H2O <=> Thiamine + Orthophosphate (R02135, EC 3.1.3.1). Catalysed by alkaline phosphatase: BLM15_27535.
* Dethiobiotin => Biotin. Dethiobiotin + Sulfur donor + 2 S-Adenosyl-L-methionine + 2 e- + 2 H+ <=> Biotin + 2 L-Methionine + 2 5'-Deoxyadenosine (R01078, EC 2.8.1.6). Catalysed by biotin synthase: BLM15_27355.
* 3-Aminopropanal => beta-Alanine. 3-Aminopropanal + NAD+ + H2O <=> beta-Alanine + NADH + H+ (R00904, EC 1.2.1.3). Catalysed by aldehyde dehydrogenase (NAD+): BLM15_09405, BLM15_11325, BLM15_13615, BLM15_16950.
* Chorismate => 4-Amino-4-deoxychorismate. Chorismate + L-Glutamine <=> 4-Amino-4-deoxychorismate + L-Glutamate (R01716, EC 2.6.1.85). Catalysed by para-aminobenzoate synthetase / 4-amino-4-deoxychorismate lyase: BLM15_23995.
* 4-Amino-4-deoxychorismate => 4-Aminobenzoate. 4-Amino-4-deoxychorismate <=> 4-Aminobenzoate + Pyruvate (R05553, EC 4.1.3.38). Catalysed by para-aminobenzoate synthetase / 4-amino-4-deoxychorismate lyase: BLM15_23995.
* Phylloquinone => Phylloquinol. Phylloquinone + NADH + H+ <=> Phylloquinol + NAD+ (R03816, EC 1.6.5.2). Catalysed by NAD(P)H dehydrogenase (quinone): BLM15_00085, BLM15_27650; NAD(P)H dehydrogenase (quinone): BLM15_08285.
* Heme => Heme O. Heme + H2O + trans,trans-Farnesyl diphosphate <=> Heme O + Diphosphate (R07411, EC 2.5.1.141). Catalysed by heme o synthase: BLM15_14800.
* Heme O => Heme A. Heme O + H2O + 2 Acceptor <=> Heme A + 2 Reduced acceptor (R07412, EC 1.17.99.9). Catalysed by heme a synthase: BLM15_09890.
* GTP => 7,8-Dihydroneopterin 3'-triphosphate. GTP + H2O <=> 7,8-Dihydroneopterin 3'-triphosphate + Formate (R00424, EC 3.5.4.16). Catalysed by GTP cyclohydrolase IA: BLM15_09760.
* 4-Methyl-5-(2-phosphooxyethyl)thiazole + 4-Amino-5-hydroxymethyl-2-methylpyrimidine diphosphate => Thiamin monophosphate. 4-Amino-5-hydroxymethyl-2-methylpyrimidine diphosphate + 4-Methyl-5-(2-phosphooxyethyl)thiazole <=> Diphosphate + Thiamin monophosphate (R03223, EC 2.5.1.3). Catalysed by thiamine-phosphate pyrophosphorylase: BLM15_19465, BLM15_28545.
* Menaquinone => Menaquinol. Menaquinone + H+ + NADH <=> Menaquinol + NAD+ (R02964, EC 1.6.5.2). Catalysed by NAD(P)H dehydrogenase (quinone): BLM15_00085, BLM15_27650; NAD(P)H dehydrogenase (quinone): BLM15_08285.
* NAD+ => NADP+. ATP + NAD+ <=> ADP + NADP+ (R00104, EC 2.7.1.23). Catalysed by NAD+ kinase: BLM15_09575.
* 6-Hydroxymethyl-7,8-dihydropterin diphosphate => N-[(7,8-Dihydropterin-6-yl)methyl]-4-(beta-D-ribofuranosyl)aniline 5'-phosphate. 6-Hydroxymethyl-7,8-dihydropterin diphosphate + 4-(beta-D-Ribofuranosyl)aniline 5'-phosphate <=> N-[(7,8-Dihydropterin-6-yl)methyl]-4-(beta-D-ribofuranosyl)aniline 5'-phosphate + Diphosphate (R10339, EC 2.5.1.105). Catalysed by 7,8-dihydropterin-6-yl-methyl-4-(beta-D-ribofuranosyl)aminobenzene 5'-phosphate synthase: BLM15_18055.
* Dihydrofolate <=> Folate. Dihydrofolate + NAD+ <=> Folate + NADH + H+ (R02235, EC 1.5.1.3). Catalysed by dihydrofolate reductase: BLM15_01755.
* Folate => Tetrahydrofolate. Tetrahydrofolate + 2 NAD+ <=> Folate + 2 NADH + 2 H+ (R00937, EC 1.5.1.3). Catalysed by dihydrofolate reductase: BLM15_01755.
* Tetrahydrofolate <=> THF-L-glutamate. ATP + Tetrahydrofolate + L-Glutamate <=> ADP + Orthophosphate + THF-L-glutamate (R00942, EC 6.3.2.17). Catalysed by dihydrofolate synthase / folylpolyglutamate synthase: BLM15_19630.
* Folate => Tetrahydrofolate. Tetrahydrofolate + 2 NADP+ <=> Folate + 2 NADPH + 2 H+ (R00940, EC 1.5.1.3). Catalysed by dihydrofolate reductase: BLM15_01755.
* Dihydrofolate <=> Folate. Dihydrofolate + NADP+ <=> Folate + NADPH + H+ (R02236, EC 1.5.1.3). Catalysed by dihydrofolate reductase: BLM15_01755.
* UDP-glucuronate <=> UDP-D-galacturonate (R01385, EC 5.1.3.6). Catalysed by UDP-glucuronate 4-epimerase: BLM15_01030.
* Thiamine => 5-(2-Hydroxyethyl)-4-methylthiazole + 4-Amino-5-hydroxymethyl-2-methylpyrimidine. Thiamine + H2O <=> 4-Amino-5-hydroxymethyl-2-methylpyrimidine + 5-(2-Hydroxyethyl)-4-methylthiazole + H+ (R02133, EC 3.5.99.2). Catalysed by thiaminase (transcriptional activator TenA): BLM15_03435, BLM15_05375.
* 4-Amino-5-hydroxymethyl-2-methylpyrimidine => 4-Amino-2-methyl-5-(phosphooxymethyl)pyrimidine. ATP + 4-Amino-5-hydroxymethyl-2-methylpyrimidine <=> ADP + 4-Amino-2-methyl-5-(phosphooxymethyl)pyrimidine (R03471, EC 2.7.1.49). Catalysed by hydroxymethylpyrimidine/phosphomethylpyrimidine kinase: BLM15_12560.
* 5-(2-Hydroxyethyl)-4-methylthiazole => 4-Methyl-5-(2-phosphooxyethyl)thiazole. ATP + 5-(2-Hydroxyethyl)-4-methylthiazole <=> ADP + 4-Methyl-5-(2-phosphooxyethyl)thiazole (R04448, EC 2.7.1.50). Catalysed by hydroxyethylthiazole kinase: BLM15_19460.
* Enzyme N6-(dihydrolipoyl)lysine <=> Enzyme N6-(lipoyl)lysine. Enzyme N6-(dihydrolipoyl)lysine + NAD+ <=> Enzyme N6-(lipoyl)lysine + NADH + H+ (R07618, EC 1.8.1.4). Catalysed by dihydrolipoyl dehydrogenase: BLM15_06505, BLM15_22910, BLM15_26810.
* Pyridoxal <=> Pyridoxal phosphate. ATP + Pyridoxal <=> ADP + Pyridoxal phosphate (R00174, EC 2.7.1.35). Catalysed by pyridoxine kinase: BLM15_01920.
* L-Methionine => S-Adenosyl-L-methionine. Orthophosphate + Diphosphate + S-Adenosyl-L-methionine <=> ATP + L-Methionine + H2O (R00177, EC 2.5.1.6). Catalysed by S-adenosylmethionine synthetase: BLM15_21195.
* Nicotinamide => Nicotinate. Nicotinamide + H2O <=> Nicotinate + Ammonia (R01268, EC 3.5.1.19). Catalysed by nicotinamidase/pyrazinamidase: BLM15_05615.
* Nicotinate => Nicotinate D-ribonucleotide. Nicotinate D-ribonucleotide + Diphosphate + ADP + Orthophosphate <=> Nicotinate + 5-Phospho-alpha-D-ribose 1-diphosphate + ATP + H2O + H+ (R01724, EC 6.3.4.21). Catalysed by nicotinate phosphoribosyltransferase: BLM15_27000.
* Cob(I)alamin => Cobamide coenzyme. ATP + Cob(I)alamin <=> Triphosphate + Cobamide coenzyme (R01492, EC 2.5.1.17). Catalysed by cob(I)alamin adenosyltransferase: BLM15_22690; cob(I)alamin adenosyltransferase: BLM15_18745.
* Pyridoxine <=> Pyridoxine phosphate. ATP + Pyridoxine <=> ADP + Pyridoxine phosphate (R01909, EC 2.7.1.35). Catalysed by pyridoxine kinase: BLM15_01920.
* 3-(4-Hydroxyphenyl)pyruvate => Homogentisate. 3-(4-Hydroxyphenyl)pyruvate + Oxygen <=> Homogentisate + CO2 (R02521, EC 1.13.11.27). Catalysed by 4-hydroxyphenylpyruvate dioxygenase: BLM15_22680.
* L-Cysteine => [Enzyme]-S-sulfanylcysteine. [Enzyme]-cysteine + L-Cysteine <=> [Enzyme]-S-sulfanylcysteine + L-Alanine (R07460, EC 2.8.1.7). Catalysed by cysteine desulfurase: BLM15_05490.
* Reduced FMN => Dimethylbenzimidazole. Reduced FMN + Oxygen <=> Dimethylbenzimidazole + D-Erythrose 4-phosphate + H2O (R09083, EC 1.13.11.79). Catalysed by 5,6-dimethylbenzimidazole synthase: BLM15_18825.
* 7,8-Dihydrobiopterin => Tetrahydrobiopterin. Tetrahydrobiopterin + NADP+ <=> 7,8-Dihydrobiopterin + NADPH + H+ (R11765, EC 1.5.1.3). Catalysed by dihydrofolate reductase: BLM15_01755.
* THF-polyglutamate <=> THF-polyglutamate. ATP + THF-polyglutamate(n) + L-Glutamate <=> ADP + Orthophosphate + THF-polyglutamate(n+1) (R04241, EC 6.3.2.17). Catalysed by dihydrofolate synthase / folylpolyglutamate synthase: BLM15_19630.

The pathway described above: Biosynthesis of cofactors - Allobosea sp. Tri-49
KEGG pathway boi01240

## Modules complete in this genome
* Tetrahydrofolate biosynthesis, GTP => THF (M00126)
* Adenine ribonucleotide biosynthesis, IMP => ADP,ATP (M00049)
* Pyrimidine ribonucleotide biosynthesis, UMP => UDP/UTP,CDP/CTP (M00052)
* C1-unit interconversion, prokaryotes (M00140)
* NAD biosynthesis, aspartate => quinolinate => NAD (M00115)
* Glutathione biosynthesis, glutamate => glutathione (M00118)
* Coenzyme A biosynthesis, pantothenate => CoA (M00120)
* Lipoic acid biosynthesis, plants and bacteria, octanoyl-ACP => dihydrolipoyl-E2/H (M00881)
* Molybdenum cofactor biosynthesis, GTP => molybdenum cofactor (M00880)
